One subsystem of AGORA2 Helicobacter pylori Hp P 1, a genome-scale metabolic model of Helicobacter pylori Hp P 1, version 2.01: 4 reactions and 1 gene.
Reactions are grouped by the subsystem they have in other AGORA2 strains.

- Chloramphenicol + H+ + NADPH <-> H2O + NADP+ + Nitrosochloramphenicol in the cytoplasm. Chloramphenicol Microbiota nitroreduction, encoded by 992072.3.866.peg.
- 4 H+ [cytoplasm] + 0.5 O2 [cytoplasm] + Ubiquinol-8 [cytoplasm] -> H2O [cytoplasm] + 4 H+ [periplasm] + Ubiquinone-8 [cytoplasm]. Cytochrome Cbb3 oxidase (Ubiquinol), periplasmatic, no gene assigned.
- Clonazepam + 3 H+ + 3 NADPH <-> 7-Aminoclonazepam + 2 H2O + 3 NADP+ in the cytoplasm. Clonazepam Microbiota nitroreduction, encoded by 992072.3.866.peg.
- 3 H+ + 3 NADPH + Nitrazepam, Benzalin, Neozepam <-> 7-Amino Nitrozepam + 2 H2O + 3 NADP+ in the cytoplasm. Nitrazepam Microbiota nitroreduction, encoded by 992072.3.866.peg.

Subsystem: Drug metabolism